Organism: Rattus norvegicus
Category: Metabolic

Description:
A triglyceride (TG, triacylglycerol, TAG, or triacylglyceride) is an ester derived from glycerol and three fatty acids. Triglycerides are the main constituents of body fat in humans and other animals, as well as vegetable fat. They are also present in the blood to enable the bidirectional transference of adipose fat and blood glucose from the liver, and are a major component of human skin oils (Wikipedia). De novo biosynthesis of triglycerides is also known as the phosphatidic acid pathway, and it is mainly associated with the liver and adipose tissue. All membrane-localized enzymes are coloured dark green in the image. First, dihydroxyacetone phosphate (or glycerone phosphate) from glycolysis is used by the cytosolic enzyme glycerol-3-phosphate dehydrogenase [NAD(+)] to synthesize sn-glycerol 3-phosphate. Second, the mitochondrial outer membrane enzyme glycerol-3-phosphate acyltransferase esterifies an acyl-group to the sn-1 position of sn-glycerol 3-phosphate to form 1-acyl-sn-glycerol 3-phosphate (lysophosphatidic acid or LPA). The next three steps are localized to the endoplasmic reticulum membrane. The enzyme 1-acyl-sn-glycerol-3-phosphate acyltransferase converts LPA into phosphatidic acid (1,2-diacyl-sn-glycerol 3-phosphate) by esterifying an acyl-group to the sn-2 position of the glycerol backbone. Next, magnesium-dependent phosphatidate phosphatase catalyzes the conversion of phosphatidic acid into diacylglycerol. Last, the enzyme diacylglycerol O-acyltransferase synthesizes triacylglycerol from diacylglycerol and a fatty acyl-CoA.

Reactions and transport:
1. NADH + Dihydroxyacetone phosphate + Hydrogen Ion => NAD + Glycerol 3-phosphate; enzyme: Glycerol-3-phosphate dehydrogenase [NAD(+)], cytoplasmic (Gpd1l)
2. Isotetracosanoyl-CoA + Glycerol 3-phosphate => Coenzyme A + LPA(i-24:0/0:0); enzyme: Glycerol-3-phosphate acyltransferase 2, mitochondrial (Gpat2)
3. Transport: LPA(i-24:0/0:0) [Mitochondrial Outer Membrane] => LPA(i-24:0/0:0) [Endoplasmic Reticulum Membrane]
4. LPA(i-24:0/0:0) + Isotridecanoyl-CoA => Coenzyme A + PA(i-24:0/i-13:0); enzyme: 1-acylglycerol-3-phosphate O-acyltransferase 1
5. Water + PA(i-24:0/i-13:0) => Phosphate + DG(i-24:0/i-13:0/0:0); enzyme: Lipin 2
6. Isoheptadecanoyl-CoA + DG(i-24:0/i-13:0/0:0) => Coenzyme A + TG(i-24:0/i-13:0/i-17:0); enzyme: Diacylglycerol O-acyltransferase (Dgat1)

Linked pathways:
Glycolysis via Dihydroxyacetone phosphate

Proteins:
Glycerol-3-phosphate dehydrogenase [NAD(+)] (Gpd1l, D3ZAP9); Glycerol-3-phosphate acyltransferase 2, mitochondrial (Gpat2, D3ZI76); 1-acylglycerol-3-phosphate O-acyltransferase 1; Lipin 2; Diacylglycerol O-acyltransferase 1 (Dgat1, Q9ERM3)

Metabolites:
Coenzyme A; DG(i-24:0/i-13:0/0:0); Dihydroxyacetone phosphate; Glycerol 3-phosphate; Hydrogen Ion; Isoheptadecanoyl-CoA; Isotetracosanoyl-CoA; Isotridecanoyl-CoA; LPA(i-24:0/0:0); NAD; NADH; PA(i-24:0/i-13:0); Phosphate; TG(i-24:0/i-13:0/i-17:0); Water

Pathway: De Novo Triacylglycerol Biosynthesis TG(i-24:0/i-13:0/i-17:0) (SMP0108138, PW109179)